Unassigned in Bacillus cereus ATCC 14579
Subsystem of AGORA2 Bacillus cereus ATCC 14579, a genome-scale metabolic model of Bacillus cereus ATCC 14579, version 2.01. It holds 5 reactions and 10 genes.

1. Propanoate:CoA ligase (AMP-forming) irreversible (r0318i)
   ATP + H+ + Propionate → Propinol adenylate + Diphosphate  (cytosol)
   Genes: NP_832248.1 or NP_834351.1 or BC4659

2. Propinol Adenylate:Coa Ligase (AMP-Forming) Ec:6.2.1.17 Ec:6.2.1.1 (r0220)
   Propinol adenylate + CoA ⇌ AMP + H+ + Propanoyl-CoA  (cytosol)
   Genes: BC4659 or NP_834351.1 or NP_832248.1
   MetaNetX MNXR5630

3. ATP:(R)-Glycerate 3-Phosphotransferase Ec:2.7.1.31 (r0339)
   ATP + D-glycerate → 3-Phospho-D-glycerate + ADP + H+  (cytosol)
   Genes: (BC0785 or BC1366 or BC0184 or NP_830052.1 or BC0335) or NP_835074.1
   MetaNetX MNXR2756

4. Isocitrate:NADP+ Oxidoreductase (Decarboxylating) Ec:1.1.1.42 (r0422)
   Isocitrate + NADP+ ⇌ oxalatosuccinate(3-) + H+ + NADPH  (cytosol)
   Genes: BC4593
   KEGG R01899; MetaNetX MNXR105340

5. Oxalosuccinate:NADP+ Oxidoreductase (Decarboxylating) Ec:1.1.1.42 (r0082)
   oxalatosuccinate(3-) + H+ → 2-Oxoglutarate + CO2  (cytosol)
   Genes: BC4593
   KEGG R00268; MetaNetX MNXR105305

Genes: BC4593, BC4659, NP_834351.1, NP_832248.1, BC0785, BC1366, BC0184, NP_830052.1, BC0335, NP_835074.1